Cardiolipin Biosynthesis CL(18:4(6Z,9Z,12Z,15Z)/22:6(4Z,7Z,10Z,13Z,16Z,19Z)/18:4(6Z,9Z,12Z,15Z)/14:0) (SMP0255938)

Organism: Homo sapiens
Category: Metabolite Pathway / Metabolic

Description
Cardiolipin (CL) is an important component of the inner mitochondrial membrane where it constitutes about 20% of the total lipid composition. It is essential for the optimal function of numerous enzymes that are involved in mitochondrial energy metabolism (Wikipedia). Cardiolipin biosynthesis occurs mainly in the mitochondria, but there also exists an alternative synthesis route for CDP-diacylglycerol that takes place in the endoplasmic reticulum. This second route may supplement this pathway. All membrane-localized enzymes are coloured dark green in the image. First, dihydroxyacetone phosphate (or glycerone phosphate) from glycolysis is used by the cytosolic enzyme glycerol-3-phosphate dehydrogenase [NAD(+)] to synthesize sn-glycerol 3-phosphate. Second, the mitochondrial outer membrane enzyme glycerol-3-phosphate acyltransferase esterifies an acyl-group to the sn-1 position of sn-glycerol 3-phosphate to form 1-acyl-sn-glycerol 3-phosphate (lysophosphatidic acid or LPA). Third, the enzyme 1-acyl-sn-glycerol-3-phosphate acyltransferase converts LPA into phosphatidic acid (PA or 1,2-diacyl-sn-glycerol 3-phosphate) by esterifying an acyl-group to the sn-2 position of the glycerol backbone. PA is then transferred to the inner mitochondrial membrane to continue cardiolipin synthesis. Fourth, magnesium-dependent phosphatidate cytidylyltransferase catalyzes the conversion of PA into CDP-diacylglycerol. Fifth, CDP-diacylglycerol--glycerol-3-phosphate 3-phosphatidyltransferase synthesizes phosphatidylglycerophosphate (PGP). Sixth, phosphatidylglycerophosphatase and protein-tyrosine phosphatase dephosphorylates PGP to form phosphatidylglycerol (PG). Last, cardiolipin synthase catalyzes the synthesis of cardiolipin by transferring a phosphatidyl group from a second CDP-diacylglycerol to PG. It requires a divalent metal cation cofactor.

Reactions among these elements
1. Dihydroxyacetone phosphate + NADH => Glycerol 3-phosphate + NAD; enzyme: Glycerol-3-phosphate dehydrogenase [NAD(+)], cytoplasmic (GPD1)
2. Stearidonoyl-CoA + Glycerol 3-phosphate => Coenzyme A + LysoPA(18:4(6Z,9Z,12Z,15Z)/0:0); enzyme: Glycerol-3-phosphate acyltransferase (GPAM)
3. LysoPA(18:4(6Z,9Z,12Z,15Z)/0:0) + Docosahexaenoyl-CoA => Coenzyme A + PA(18:4(6Z,9Z,12Z,15Z)/22:6(4Z,7Z,10Z,13Z,16Z,19Z)); enzyme: 1-Acyl-sn-glycerol-3-phosphate acyltransferase epsilon

Proteins
Glycerol-3-phosphate dehydrogenase [NAD(+)], cytoplasmic (GPD1, P21695); 1-Acyl-sn-glycerol-3-phosphate acyltransferase epsilon (AGPAT5, Q9NUQ2); Phosphatidate cytidylyltransferase 2 (CDS2, O95674); CDP-diacylglycerol--glycerol-3-phosphate 3-phosphatidyltransferase, mitochondrial (PGS1, Q32NB8); Phosphatidylglycerophosphatase and protein-tyrosine phosphatase 1 (PTPMT1, Q8WUK0); Cardiolipin synthase (CRLS1, Q9UJA2); Glycerol-3-phosphate acyltransferase

Genes in the diagram
GPAM

Metabolites
Coenzyme A; Cytidine monophosphate; Cytidine triphosphate; Dihydroxyacetone phosphate; Docosahexaenoyl-CoA; Glycerol 3-phosphate; Hydrogen Ion; LysoPA(18:4(6Z,9Z,12Z,15Z)/0:0); NAD; NADH; PA(18:4(6Z,9Z,12Z,15Z)/22:6(4Z,7Z,10Z,13Z,16Z,19Z)); PG(16:0/16:0); Phosphate; Pyrophosphate; Stearidonoyl-CoA; Water

References
PMID 16678169, PMID 21173190, PMID 22409430, PMID 18238778, PMID 16460752, PMID 24549054, PMID 7772607, PMID 14702039, PMID 17974005